Inositol phosphate metabolism in Bartonella ancashensis
Subsystem of 1318743.3 (emmamglass/ProbioticsAndWomensHealth), a genome-scale metabolic model of Bartonella ancashensis. It holds 3 reactions and 4 genes.
The model file names no subsystems; reactions are grouped by the subsystem or pathway that their identifiers have in BiGG, VMH, KEGG or MetaCyc, so a group may be only a fragment of its pathway.
The model names genes by KEGG entries, such as banc:PU02_0652. These are probably homologs, not this organism's own genes.

reaction | equation | compartment | EC | gene rule | PMID
1D-myo-Inositol 1-phosphate phosphohydrolase | Inositol 1-phosphate + H2O → L-Inositol + Phosphate | cytosol | 3.1.3.25 | banc:PU02_0652 or banc:PU02_0304 or hne:HNE_1365 | -
1D-myo-Inositol 4-phosphate phosphohydrolase | Inositol 4-phosphate + H2O → Phosphate + L-Inositol | cytosol | 3.1.3.25 | banc:PU02_0652 or banc:PU02_0304 or hne:HNE_1365 | -
Scyllo-Inositol:Nad+ Oxidoreductase | scyllo-Inositol + NAD ⇌ 2-Inosose + NADH + H+ | cytosol | 1.1.1.-, 1.1.1.370 | gka:GK1897 | -

Genes: banc:PU02_0652, banc:PU02_0304, hne:HNE_1365, gka:GK1897